One subsystem of EMBL GEMs Elusimicrobium minutum Pei191, a genome-scale metabolic model of Elusimicrobium minutum Pei191: 4 reactions and 3 genes.
The model file names no subsystems; reactions are grouped by the subsystem or pathway that their identifiers have in BiGG, VMH, KEGG or MetaCyc, so a group may be only a fragment of its pathway.

1. Malic enzyme (NADP), EC 1.1.1.40
   L-Malate + NADP+ → CO2 + NADPH + Pyruvate  (cytosol)
   Genes: WP_012414471.1

2. Inorganic diphosphatase, EC 3.6.1.1
   H2O + Diphosphate → H+ + 2 Phosphate  (cytosol)
   Genes: WP_012414242.1

3. Phosphoenolpyruvate carboxylase, EC 4.1.1.31
   CO2 + H2O + Phosphoenolpyruvate → H+ + Oxaloacetate + Phosphate  (cytosol)

4. Phosphoenolpyruvate carboxykinase, EC 4.1.1.49
   ATP + Oxaloacetate → ADP + CO2 + Phosphoenolpyruvate  (cytosol)
   Genes: WP_012414918.1

Subsystem: Anaplerotic Reactions